Pathway: DNA replication - Arthrobacter sp. PAMC 25486
KEGG pathway arm03030
Organism: Arthrobacter sp. PAMC 25486 (Prokaryotes > Bacteria > Actinomycetota > Arthrobacter)
Projected from a reference pathway through KEGG orthologs, so not all of it need apply to this organism.
Class: Genetic Information Processing > Replication and repair

[Genes]
- ART_1931: hypothetical protein [K02342; EC 2.7.7.7]
- ART_1413: exonuclease [K02342; EC 2.7.7.7]
- ART_1795: putative DNA polymerase III epsilon subunit [K02342; EC 2.7.7.7]
- ART_1144: hypothetical protein [K02342; EC 2.7.7.7]
- ART_0129: DNA polymerase III subunit alpha [K02337; EC 2.7.7.7]
- ART_2393: DNA-dirted DNA polymerase III [K02343; EC 2.7.7.7]
- ART_3309: DNA polymerase III subunit delta' [K02341; EC 2.7.7.7]
- ART_0930: DNA polymerase III subunit delta [K02340; EC 2.7.7.7]
- ART_2766: DNA polymerase III subunit beta [K02338; EC 2.7.7.7]
- ART_2813: primary replicative DNA helicase [K02314; EC 5.6.2.3]
- ART_0196: hypothetical protein [K02314; EC 5.6.2.3]
- ART_4200: DNA primase [K02316; EC 2.7.7.101]
- ART_2809: single-strand DNA binding protein [K03111]
- ART_1082: hypothetical protein [K03111]
- ART_1584: single-strand DNA binding protein [K03111]
- ART_3690: ribonuclease H [K03469; EC 3.1.26.4]
- ART_1161: ribonuclease H [K03470; EC 3.1.26.4]
- ART_0775: DNA polymerase I [K02335; EC 2.7.7.7]
- ART_4111: DNA ligase [K01972; EC 6.5.1.2]
